Cardiolipin Biosynthesis CL(10:0/16:0/16:0/22:0) (SMP0178135)

Organism: Homo sapiens
Category: Metabolic

Description:
Cardiolipin (CL) is an important component of the inner mitochondrial membrane where it constitutes about 20% of the total lipid composition. It is essential for the optimal function of numerous enzymes that are involved in mitochondrial energy metabolism (Wikipedia). Cardiolipin biosynthesis occurs mainly in the mitochondria, but there also exists an alternative synthesis route for CDP-diacylglycerol that takes place in the endoplasmic reticulum. This second route may supplement this pathway. All membrane-localized enzymes are coloured dark green in the image. First, dihydroxyacetone phosphate (or glycerone phosphate) from glycolysis is used by the cytosolic enzyme glycerol-3-phosphate dehydrogenase [NAD(+)] to synthesize sn-glycerol 3-phosphate. Second, the mitochondrial outer membrane enzyme glycerol-3-phosphate acyltransferase esterifies an acyl-group to the sn-1 position of sn-glycerol 3-phosphate to form 1-acyl-sn-glycerol 3-phosphate (lysophosphatidic acid or LPA). Third, the enzyme 1-acyl-sn-glycerol-3-phosphate acyltransferase converts LPA into phosphatidic acid (PA or 1,2-diacyl-sn-glycerol 3-phosphate) by esterifying an acyl-group to the sn-2 position of the glycerol backbone. PA is then transferred to the inner mitochondrial membrane to continue cardiolipin synthesis. Fourth, magnesium-dependent phosphatidate cytidylyltransferase catalyzes the conversion of PA into CDP-diacylglycerol. Fifth, CDP-diacylglycerol--glycerol-3-phosphate 3-phosphatidyltransferase synthesizes phosphatidylglycerophosphate (PGP). Sixth, phosphatidylglycerophosphatase and protein-tyrosine phosphatase dephosphorylates PGP to form phosphatidylglycerol (PG). Last, cardiolipin synthase catalyzes the synthesis of cardiolipin by transferring a phosphatidyl group from a second CDP-diacylglycerol to PG. It requires a divalent metal cation cofactor.

References:
PMID 16678169, PMID 21173190, PMID 22409430, PMID 16460752, PMID 24549054, PMID 7772607, PMID 14702039, PMID 17974005